One subsystem of KBase model GCF_000284315.1, a genome-scale metabolic model of Leptospirillum ferrooxidans C2-3: 16 reactions and 16 genes.
The model file names no subsystems; reactions are grouped by the subsystem or pathway that their identifiers have in BiGG, VMH, KEGG or MetaCyc, so a group may be only a fragment of its pathway.

reaction | equation | compartment | EC | gene rule | PMID
acetyl-CoA:L-serine O-acetyltransferase | Acetyl-CoA + L-Serine → CoA + O-Acetyl-L-serine | cytosol | 2.3.1.30 | LFE_RS07310 | -
O3-acetyl-L-serine:hydrogen-sulfide 2-amino-2-carboxyethyltransferase | H2S + O-Acetyl-L-serine → Acetate + L-Cysteine | cytosol | 2.5.1.47, 2.5.1.65 | LFE_RS08975 | -
L-Cysteine hydrogen-sulfide-lyase (deaminating; pyruvate-forming) | H2O + L-Cysteine → NH3 + Pyruvate + H+ + H2S | cytosol | 4.1.99.1, 4.4.1.1, 4.4.1.28 | LFE_RS02030 | -
S-Adenosyl-L-homocysteine hydrolase | H2O + S-Adenosyl-homocysteine ⇌ Homocysteine + Adenosine | cytosol | 3.3.1.1 | LFE_RS08985 | -
5-Methyltetrahydrofolate:L-homocysteine S-methyltransferase | Homocysteine + 5-Methyltetrahydrofolate ⇌ L-Methionine + Tetrahydrofolate | cytosol | 2.1.1.13 | LFE_RS08455 or LFE_RS08450 | -
ATP:L-methionine S-adenosyltransferase | H2O + ATP + L-Methionine → Phosphate + PPi + S-Adenosyl-L-methionine + H+ | cytosol | 2.5.1.6 | LFE_RS08990 | -
S-adenosyl-L-methionine carboxy-lyase [(5-deoxy-5-adenosyl)(3-aminopropyl)methylsulfonium-forming] | S-Adenosyl-L-methionine + H+ → CO2 + S-Adenosylmethioninamine | cytosol | 4.1.1.50 | LFE_RS07805 | -
S-Adenosylmethioninamine:putrescine 3-aminopropyltransferase | Putrescine + S-Adenosylmethioninamine → H+ + 5-Methylthioadenosine + Spermidine | cytosol | 2.5.1.16 | LFE_RS07810 | -
S-methyl-5'-thioadenosine:phosphate S-methyl-5-thio-alpha-D-ribosyl-transferase | Phosphate + 5-Methylthioadenosine ⇌ Adenine + methylthioribose-1-phosphate | cytosol | 2.4.2.28 | LFE_RS06520 | -
5-Methylthio-5-deoxy-D-ribose-1-phosphate ketol-isomerase | methylthioribose-1-phosphate ⇌ methylthioribulose-1-phosphate | cytosol | 5.3.1.23 | LFE_RS07215 | -
S-Methyl-5-thio-D-ribulose-1-phosphate hydro-lyase | methylthioribulose-1-phosphate → H2O + 2,3-diketo5-methylthio-1-phosphopentane | cytosol | 4.2.1.109 | LFE_RS04255 | -
2,3-diketo-5-methylthiopentyl-1-phosphate keto---enol-isomerase | 2,3-diketo5-methylthio-1-phosphopentane ⇌ 2-Hydroxy-3-keto-5-methylthiopentenyl-1-phosphate | cytosol | 3.1.3.77, 5.3.2.5 | LFE_RS04245 | -
2-hydroxy-5-(methylthio)-3-oxopent-1-enyl phosphate phosphohydrolase | H2O + 2-Hydroxy-3-keto-5-methylthiopentenyl-1-phosphate → Phosphate + 1,2-dihydroxy-3-keto-5-methylthiopentene | cytosol | 3.1.3.77, 3.1.3.87 | LFE_RS04250 | -
1,2-dihydroxy-5-(methylthio)pent-1-en-3-one:oxygen oxidoreductase (formate-forming) | O2 + 1,2-dihydroxy-3-keto-5-methylthiopentene → Formate + 2 H+ + 4-methylthio 2-oxobutyrate | cytosol | 1.13.11.54 | LFE_RS04240 | -
2-keto-4-methylthiobutyrate transamination | L-Glutamate + 4-methylthio 2-oxobutyrate → 2-Oxoglutarate + L-Methionine | cytosol | 2.6.1.5, 2.6.1.57 | - | -
L-methionine:oxidized-thioredoxin S-oxidoreductase | H2O + L-Methionine + trdox ⇌ L-Methionine S-oxide + trdrd | cytosol | 1.8.4.13, 1.8.4.14 | LFE_RS02495 | -

Subsystem: Cysteine and methionine metabolism